Sulfolipid Biosynthesis in Synechocystis sp. PCC 6803
Subsystem of Synechocystis sp. PCC 6803 (matthiaskoenig/cy3sbml), a genome-scale metabolic model of Synechocystis sp. PCC 6803. It holds 10 reactions and 2 genes.

reaction | equation | compartment | EC | gene rule | PMID
UDP-6-sulfo-6-deoxyglucose sulfohydrolase | H+ + Sulfite + UDPglucose => H2O + UDP-6-sulfoquinovose | cytosol | 3.13.1.1 | sqdB | -
Sulfoquinovosyltransferase  (n-C16 0) | 1,2-Diacyl-sn-glycerol (dihexadecanoyl, n-C16:0) + H2O + UDP-6-sulfoquinovose => H+ + Sulfoquinovosyldiacylglycerol (n-C16 0) + UDP | cytosol | - | slr0384 | -
Sulfoquinovosyltransferase  (n-C16 1) | 1,2-Diacyl-sn-glycerol (dihexadec-9-enoyl, n-C16:1) + H2O + UDP-6-sulfoquinovose => H+ + Sulfoquinovosyldiacylglycerol (n-C16 1) + UDP | cytosol | - | slr0384 | -
Sulfoquinovosyltransferase  (n-C18 3) | 1,2-Diacyl-sn-glycerol (dioctadec-6-9-12-trienoyl, n-C18 3) + H2O + UDP-6-sulfoquinovose => H+ + Sulfoquinovosyldiacylglycerol (n-C18 3) + UDP | cytosol | - | slr0384 | -
Sulfoquinovosyltransferase  (n-C18 0) | 1,2-Diacyl-sn-glycerol (dioctadecanoyl, n-C18:0) + H2O + UDP-6-sulfoquinovose => H+ + Sulfoquinovosyldiacylglycerol (n-C18 0) + UDP | cytosol | - | slr0384 | -
Sulfoquinovosyltransferase  (n-C18 1) | 1,2-Diacyl-sn-glycerol (dioctadec-11-enoyl, n-C18:1) + H2O + UDP-6-sulfoquinovose => H+ + Sulfoquinovosyldiacylglycerol (n-C18 1) + UDP | cytosol | - | slr0384 | -
Sulfoquinovosyltransferase  (n-C18 1) | 1,2-Diacyl-sn-glycerol (dioctadec-9-enoyl, n-C18 1) + H2O + UDP-6-sulfoquinovose => H+ + Sulfoquinovosyldiacylglycerol (n-C18 1) + UDP | cytosol | - | slr0384 | -
Sulfoquinovosyltransferase  (n-C18 2) | 1,2-Diacyl-sn-glycerol (dioctadec-9-12-dienoyl, n-C18 2) + H2O + UDP-6-sulfoquinovose => H+ + Sulfoquinovosyldiacylglycerol (n-C18 2) + UDP | cytosol | - | slr0384 | -
Sulfoquinovosyltransferase  (n-C18 3) | 1,2-Diacyl-sn-glycerol (dioctadec-9-12-15-trienoyl, n-C18 3) + H2O + UDP-6-sulfoquinovose => H+ + Sulfoquinovosyldiacylglycerol (n-C18 3) + UDP | cytosol | - | slr0384 | -
Sulfoquinovosyltransferase  (n-C18 4) | 1,2-Diacyl-sn-glycerol (dioctadec-6-9-12-15-tetraenoyl, n-C18 4) + H2O + UDP-6-sulfoquinovose => H+ + Sulfoquinovosyldiacylglycerol (n-C18 4) + UDP | cytosol | - | slr0384 | -